Glutamate metabolism in Bacteroides nov ERR2221405
Subsystem of AGORA2 Bacteroides nov ERR2221405, a genome-scale metabolic model of Bacteroides nov ERR2221405, version 2.01. It holds 7 reactions and 12 genes.

- D-Glutamate <=> L-glutamate in the cytosol. glutamate racemase (EC 5.1.1.3), encoded by ERR2221405.contigs.RAST.CDS.4293. MetaNetX MNXR31606.
- ATP + L-glutamate + Ammonium => ADP + L-glutamine + H+ + phosphate in the cytosol. Glutamine Synthetase (EC 6.3.1.2), encoded by (ERR2221405.contigs.RAST.CDS.212 or ERR2221405.contigs.RAST.CDS.4051) or ERR2221405.contigs.RAST.CDS.3196. Rhea 16172; KEGG R00253; MetaNetX MNXR100024.
- L-glutamine + H2O => L-glutamate + Ammonium in the cytosol. glutaminase (EC 1.4.1.13, 1.4.7.1, 3.5.1.2, 3.5.1.38, 4.3.3.6, 6.3.4.2, 6.3.5.2, 6.3.5.4, 6.3.5.5), encoded by (ERR2221405.contigs.RAST.CDS.1295 or ERR2221405.contigs.RAST.CDS.2212) or ERR2221405.contigs.RAST.CDS.3398. Rhea 15892; KEGG R00256; MetaNetX MNXR100030.
- L-glutamate + H+ => 4-Aminobutanoate + CO2 in the cytosol. Glutamate Decarboxylase (EC 4.1.1.15), encoded by ERR2221405.contigs.RAST.CDS.1294. Rhea 17788; KEGG R00261; MetaNetX MNXR95942.
- L-glutamate + H2O + NAD+ => 2-Oxoglutarate + H+ + NADH + Ammonium in the cytosol. glutamate dehydrogenase (NAD) (EC 1.4.1.4), encoded by ERR2221405.contigs.RAST.CDS.2853 or ERR2221405.contigs.RAST.CDS.2834. MetaNetX MNXR82979.
- L-glutamate + H2O + NADP+ <=> 2-Oxoglutarate + H+ + NADPH + Ammonium in the cytosol. glutamate dehydrogenase (NADP) (EC 1.4.1.4), encoded by ERR2221405.contigs.RAST.CDS.2853. MetaNetX MNXR82980.
- 2 L-glutamate + NADP+ <=> 2-Oxoglutarate + L-glutamine + H+ + NADPH in the cytosol. L-Glutamate:NADP+ oxidoreductase (transaminating) (EC 1.4.1.13), encoded by ERR2221405.contigs.RAST.CDS.201 and ERR2221405.contigs.RAST.CDS.202. MetaNetX MNXR31609.